AGORA2 Bacillus cereus BAG6O 2: Nucleotide sugar metabolism
Organism: Bacillus cereus BAG6O 2
5 reactions and 9 genes.

1. CDP-3,6-dideoxy-D-glucose 2-epimerase
   CDP-3,6-dideoxy-D-glucose <-> CDP-3,6-dideoxy-D-mannose  (cytosol)
   Genes: WP_002112886.1 or IEM_RS13180

2. ADP:glucose-1-phosphate adenylyltransferase
   ADP + D-Glucose 1-phosphate + H+ <-> ADP alpha-D-glucoside(2-) + phosphate  (cytosol)
   Genes: WP_002158655.1

3. Glucose-1-Phosphate Thymidylyltransferase, EC 2.7.7.24
   dTTP + D-Glucose 1-phosphate + H+ -> dTDP-glucose(2-) + Diphosphate  (cytosol)
   Genes: IEM_RS20395

4. DTDPglucose 4, 6-Dehydratase, EC 4.2.1.46
   dTDP-glucose(2-) -> dTDP-4-dehydro-6-deoxy-alpha-D-glucose(2-) + H2O  (cytosol)
   Genes: IEM_RS20385 or WP_002202761.1 or IEM_RS23600

5. ATP:D-ribose-5-phosphate 1-phosphotransferase
   ATP + alpha-D-Ribose 5-phosphate <-> ADP + H+ + D-Ribose 1,5-bisphosphate  (cytosol)
   Genes: WP_002113061.1 or IEM_RS13880

Genes: WP_002112886.1, IEM_RS13180, WP_002158655.1, IEM_RS20395, WP_002113061.1, IEM_RS13880, IEM_RS20385, WP_002202761.1, IEM_RS23600